One subsystem of reconA (resendislab/Modeling_Heterogeneity_Cancer_Metabolism_MICOM), a genome-scale metabolic model of Homo sapiens: 4 reactions and 4 genes.

reaction | equation | compartment | EC | gene rule | PMID
alanine-glyoxylate transaminase (irreversible), (peroxisomal) | L-alanine + glyoxylate => glycine + pyruvate | peroxisome | 2.6.1.44 | AGXT [HGNC:341] | 1703535, 9038835, 9783918
asparagine synthase (glutamine-hydrolysing) | water + ATP(4-) + L-aspartate(1-) + L-glutamine => proton + L-glutamate(1-) + AMP(2-) + diphosphate(3-) + L-asparagine | cytoplasm | 6.3.5.4 | ASNS [HGNC:753] | 2564390, 2886907
L-Asparagine amidohydrolase Alanine and aspartate metabolism / Cyanoamino acid metabolism / Nitrogen metabolism EC:3.5.1.1 EC:3.5.1.38 | water + L-asparagine => ammonium + L-aspartate(1-) | cytoplasm | 3.5.1.38 | ASPG [HGNC:20123] | 4311065, 4894450
aspartate transaminase | 2-oxoglutarate(2-) + L-aspartate(1-) <=> L-glutamate(1-) + oxaloacetate(2-) | cytoplasm | 2.6.1.1 | GOT1 [HGNC:4432] | 2225456, 6930651

Genes: AGXT, ASNS, GOT1, ASPG

Subsystem: Alanine and aspartate metabolism